De Novo Triacylglycerol Biosynthesis TG(a-21:0/18:0/18:0) (SMP0110490, PW111533)

Organism: Bos taurus
Category: Metabolic
Propagated by homology from PW038979

Description:
A triglyceride (TG, triacylglycerol, TAG, or triacylglyceride) is an ester derived from glycerol and three fatty acids. Triglycerides are the main constituents of body fat in humans and other animals, as well as vegetable fat. They are also present in the blood to enable the bidirectional transference of adipose fat and blood glucose from the liver, and are a major component of human skin oils (Wikipedia). De novo biosynthesis of triglycerides is also known as the phosphatidic acid pathway, and it is mainly associated with the liver and adipose tissue. All membrane-localized enzymes are coloured dark green in the image. First, dihydroxyacetone phosphate (or glycerone phosphate) from glycolysis is used by the cytosolic enzyme glycerol-3-phosphate dehydrogenase [NAD(+)] to synthesize sn-glycerol 3-phosphate. Second, the mitochondrial outer membrane enzyme glycerol-3-phosphate acyltransferase esterifies an acyl-group to the sn-1 position of sn-glycerol 3-phosphate to form 1-acyl-sn-glycerol 3-phosphate (lysophosphatidic acid or LPA). The next three steps are localized to the endoplasmic reticulum membrane. The enzyme 1-acyl-sn-glycerol-3-phosphate acyltransferase converts LPA into phosphatidic acid (1,2-diacyl-sn-glycerol 3-phosphate) by esterifying an acyl-group to the sn-2 position of the glycerol backbone. Next, magnesium-dependent phosphatidate phosphatase catalyzes the conversion of phosphatidic acid into diacylglycerol. Last, the enzyme diacylglycerol O-acyltransferase synthesizes triacylglycerol from diacylglycerol and a fatty acyl-CoA.

Reactions and transport:
1. NADH + Dihydroxyacetone phosphate + Hydrogen Ion => NAD + Glycerol 3-phosphate; catalysed by Glycerol-3-phosphate dehydrogenase [NAD(+)], cytoplasmic (GPD1)
2. Anteisoheneicosanoyl-CoA + Glycerol 3-phosphate => Coenzyme A + LPA(a-21:0/0:0); catalysed by Dihydroxyacetone phosphate acyltransferase (GNPAT)
3. Transport: LPA(a-21:0/0:0) [Mitochondrial Outer Membrane] => LPA(a-21:0/0:0) [Endoplasmic Reticulum Membrane]
4. Stearoyl-CoA + LPA(a-21:0/0:0) => Coenzyme A + PA(a-21:0/18:0); catalysed by 1-acyl-sn-glycerol-3-phosphate acyltransferase alpha (AGPAT1)
5. Water + PA(a-21:0/18:0) => DG(a-21:0/18:0/0:0) + Phosphate; catalysed by Lipin 1 (LPIN1)
6. DG(a-21:0/18:0/0:0) + Stearoyl-CoA => Coenzyme A + TG(a-21:0/18:0/18:0); catalysed by Diacylglycerol O-acyltransferase 1 (DGAT1)

Linked pathways:
Glycolysis via Dihydroxyacetone phosphate

Proteins:
Glycerol-3-phosphate dehydrogenase [NAD(+)], cytoplasmic (GPD1, Q5EA88); Dihydroxyacetone phosphate acyltransferase (GNPAT, A4IF87); Lipin 1 (LPIN1, E1BPE8); Diacylglycerol O-acyltransferase 1 (DGAT1, Q8MK44); 1-acyl-sn-glycerol-3-phosphate acyltransferase alpha (AGPAT1, Q95JH2)

Metabolites:
Anteisoheneicosanoyl-CoA; Coenzyme A; DG(a-21:0/18:0/0:0); Dihydroxyacetone phosphate; Glycerol 3-phosphate; Hydrogen Ion; LPA(a-21:0/0:0); NAD; NADH; PA(a-21:0/18:0); Phosphate; Stearoyl-CoA; TG(a-21:0/18:0/18:0); Water

References:
PMID 8944226